Pathway: Autophagy - yeast - Trichoderma reesei QM6a
KEGG pathway tre04138
Organism: Trichoderma reesei QM6a (Eukaryotes > Fungi > Ascomycetes > Sordariomycetes)
Derived from the reference map by orthology, which does not show that the pathway is active here.
Class: Cellular Processes > Transport and catabolism

[Interactions and regulation (reference wiring, genes placed by orthology)]
ras2/ras1 activates pkac1/pkac2.
pkac1/pkac2 indirectly inhibits TRIREDRAFT_123313 [ULK2] and TRIREDRAFT_5912 [ATG13] by phosphorylation.
TRIREDRAFT_5912 [ATG13] activates TRIREDRAFT_106761 [ATG9], TRIREDRAFT_123313 [ULK2] and TRIREDRAFT_67595 [ATG17].
TRIREDRAFT_123313 [ULK2] activates TRIREDRAFT_106761 [ATG9] and TRIREDRAFT_82409 [ATG2] by phosphorylation.
TRIREDRAFT_82409 [ATG2] activates TRIREDRAFT_106761 [ATG9] and TRIREDRAFT_65821 [WIPI1_2].
TRIREDRAFT_106761 [ATG9] binds TRIREDRAFT_30275 [ATG27].
TRIREDRAFT_106761 [ATG9] activates TRIREDRAFT_65821 [WIPI1_2].
TRIREDRAFT_67595 [ATG17] activates TRIREDRAFT_106761 [ATG9].
TRIREDRAFT_63937 [RAPTOR] binds TRIREDRAFT_121610 [MTOR].
TRIREDRAFT_21743 [MLST8] binds TRIREDRAFT_121610 [MTOR].
The complex of TRIREDRAFT_123313 [ULK2] + snf1 + TRIREDRAFT_82175 [SAK1] activates snf1 by phosphorylation.
snf1 indirectly activates TRIREDRAFT_123313 [ULK2].
TRIREDRAFT_22148 [SPT]/TRIREDRAFT_46463 [SPT] inhibits the complex of TRIREDRAFT_63937 [RAPTOR] + TRIREDRAFT_121610 [MTOR] + TRIREDRAFT_21743 [MLST8].
The complex of TRIREDRAFT_63937 [RAPTOR] + TRIREDRAFT_121610 [MTOR] + TRIREDRAFT_21743 [MLST8] activates TRIREDRAFT_119614 [SCH9] by phosphorylation.
The complex of TRIREDRAFT_63937 [RAPTOR] + TRIREDRAFT_121610 [MTOR] + TRIREDRAFT_21743 [MLST8] inhibits TRIREDRAFT_5912 [ATG13] by phosphorylation.
TRIREDRAFT_119614 [SCH9] inhibits tmk2 and TRIREDRAFT_120605 [RIM15].
tmk2 inhibits pkac1/pkac2 by phosphorylation.
The complex of TRIREDRAFT_60051 [EIF2AK4] + TRIREDRAFT_43615 [EIF2S1] + TRIREDRAFT_63937 [RAPTOR] + TRIREDRAFT_121610 [MTOR] + TRIREDRAFT_21743 [MLST8] inhibits TRIREDRAFT_60051 [EIF2AK4] by phosphorylation.
TRIREDRAFT_60051 [EIF2AK4] activates TRIREDRAFT_43615 [EIF2S1] by phosphorylation.
The complex of TRIREDRAFT_74861 [IGBP1] + TRIREDRAFT_63937 [RAPTOR] + TRIREDRAFT_121610 [MTOR] + TRIREDRAFT_21743 [MLST8] + TRIREDRAFT_74884 [PPP2C] activates TRIREDRAFT_74861 [IGBP1] by phosphorylation.
TRIREDRAFT_74861 [IGBP1] activates TRIREDRAFT_74884 [PPP2C].
TRIREDRAFT_74884 [PPP2C] indirectly inhibits TRIREDRAFT_123313 [ULK2] by dephosphorylation.
TRIREDRAFT_54589 [TIPRL] inhibits TRIREDRAFT_74861 [IGBP1].
TRIREDRAFT_22731 [BECN] binds TRIREDRAFT_66913 [PIK3C3].
TRIREDRAFT_66913 [PIK3C3] activates 1-Phosphatidyl-D-myo-inositol by phosphorylation.
TRIREDRAFT_123655 [IPMK] indirectly inhibits 1-Phosphatidyl-1D-myo-inositol 3-phosphate.
1-Phosphatidyl-1D-myo-inositol 3-phosphate activates TRIREDRAFT_65821 [WIPI1_2].
TRIREDRAFT_122193 [PIK3R4] activates TRIREDRAFT_66913 [PIK3C3].
TRIREDRAFT_119854 [MTMR6_7_8] activates 1-Phosphatidyl-1D-myo-inositol 3-phosphate by dephosphorylation.
TRIREDRAFT_70076 [IP6K] indirectly inhibits 1-Phosphatidyl-1D-myo-inositol 3-phosphate.
TRIREDRAFT_51378 [ATG7] activates TRIREDRAFT_67420 [GABARAP].
TRIREDRAFT_122476 [ATG5] indirectly activates TRIREDRAFT_67420 [GABARAP].
TRIREDRAFT_122476 [ATG5] activates TRIREDRAFT_74559 [ATG3].
TRIREDRAFT_74559 [ATG3] activates TRIREDRAFT_67420 [GABARAP].
TRIREDRAFT_48351 [ATG4] activates TRIREDRAFT_67420 [GABARAP].
TRIREDRAFT_48351 [ATG4] inhibits the complex of Phosphatidylethanolamine + TRIREDRAFT_67420 [GABARAP].

[Genes]
ras2 (TRIREDRAFT_110960): hypothetical protein [K07827]
ras1 (TRIREDRAFT_120150): Ras-like GTPase [K07827]
pkac1 (TRIREDRAFT_57399): catalytic subunit of cAMP dependent protein kinase [K04345; EC 2.7.11.11]
pkac2 (TRIREDRAFT_65873): cAMP dependent protein kinase 2 catalytic subunit [K04345; EC 2.7.11.11]
TRIREDRAFT_82175: hypothetical protein [K21157; EC 2.7.11.1]
snf1 (TRIREDRAFT_45998): serine threonine protein kinase [K12761; EC 2.7.11.1]
TRIREDRAFT_123313: hypothetical protein [K08269; EC 2.7.11.1]
TRIREDRAFT_5912: hypothetical protein [K08331]
TRIREDRAFT_67595: Hypothetical protein [K08329]
TRIREDRAFT_106761: hypothetical protein [K17907]
TRIREDRAFT_82409: hypothetical protein [K17906]
TRIREDRAFT_65821: hypothetical protein [K17908]
TRIREDRAFT_30275: hypothetical protein [K21141]
TRIREDRAFT_111468: actin-like protein [K17260]
TRIREDRAFT_123408: hypothetical protein [K18584]
TRIREDRAFT_2660: hypothetical protein [K05757]
TRIREDRAFT_105202: hypothetical protein [K05758]
TRIREDRAFT_63102: hypothetical protein [K05756]
TRIREDRAFT_59280: ARP2/3 complex 20 kDa subunit [K05755]
TRIREDRAFT_2439: ARP2/3 complex protein [K05754]
TRIREDRAFT_119614: serine/threonine protein kinase [K19800; EC 2.7.11.1]
tmk2 (TRIREDRAFT_82351): mitogen activated protein kinase 2 [K04464; EC 2.7.11.24]
TRIREDRAFT_22148: serine palmitoyl CoA transferase subunit-like protein [K00654; EC 2.3.1.50]
TRIREDRAFT_46463: serine palmitoyl transferase subunit [K00654; EC 2.3.1.50]
TRIREDRAFT_63937: hypothetical protein [K07204]
TRIREDRAFT_121610: phosphatidylinositol 3-kinase-like protein [K07203; EC 2.7.11.1]
TRIREDRAFT_21743: hypothetical protein [K08266]
TRIREDRAFT_74861: hypothetical protein [K17606]
TRIREDRAFT_74884: hypothetical protein [K04382; EC 3.1.3.16]
TRIREDRAFT_54589: hypothetical protein [K17607]
TRIREDRAFT_120605: protein kinase [K12767; EC 2.7.11.36]
TRIREDRAFT_60051: translation initiation factor kinase [K16196; EC 2.7.11.1]
TRIREDRAFT_43615: hypothetical protein [K03237]
TRIREDRAFT_124179: hypothetical protein [K06655; EC 2.7.11.22]
TRIREDRAFT_21426: hypothetical protein [K21197]
TRIREDRAFT_67420: microtubule-associated protein [K08341]
TRIREDRAFT_22731: hypothetical protein [K08334]
TRIREDRAFT_122193: vacuolar sorting protein [K08333; EC 2.7.11.1]
TRIREDRAFT_66913: phosphatidylinositol 3-kinase [K00914; EC 2.7.1.137]
TRIREDRAFT_123655: hypothetical protein [K00915; EC 2.7.1.140, 2.7.1.151]
TRIREDRAFT_70076: hypothetical protein [K07756; EC 2.7.4.21]
TRIREDRAFT_119854: hypothetical protein [K18083; EC 3.1.3.64, 3.1.3.95]
TRIREDRAFT_51378: hypothetical protein [K08337]
TRIREDRAFT_56568: hypothetical protein [K17888]
TRIREDRAFT_122476: hypothetical protein [K08339]
TRIREDRAFT_74559: hypothetical protein [K08343]
TRIREDRAFT_48351: protease required for autophagy [K08342; EC 3.4.22.-]
TRIREDRAFT_61465: v-SNARE protein [K08502]
TRIREDRAFT_120184: v-snare-like protein [K08516]
nsf1 (TRIREDRAFT_62040): vesicle fusion factor [K06027; EC 3.6.4.6]
TRIREDRAFT_119723: vesicle fusion protein [K15296]
TRIREDRAFT_60331: small GTPase of the Rab/Ypt family [K07897; EC 3.6.5.2]
TRIREDRAFT_58636: hypothetical protein [K20195]
TRIREDRAFT_22538: vacuolar membrane protein [K20179]
TRIREDRAFT_78054: vacuolar sorting protein [K20180]
TRIREDRAFT_66141: vacuolar sorting protein [K20181]
TRIREDRAFT_76515: hypothetical protein [K20182]
TRIREDRAFT_80415: vacuolar sorting protein [K20177]
TRIREDRAFT_64654: hypothetical protein [K20178]
TRIREDRAFT_80784: hypothetical protein [K20183]
TRIREDRAFT_121652: vacuolar sorting protein [K20184]
TRIREDRAFT_82519: hypothetical protein [K12479]
TRIREDRAFT_77579: hypothetical protein [K01381; EC 3.4.23.25]
prb1 (TRIREDRAFT_121495): serine proteinase [K01336; EC 3.4.21.48, 3.4.21.-]
TRIREDRAFT_123244: serine protease-like protein [K01336; EC 3.4.21.48, 3.4.21.-]
TRIREDRAFT_37368: hypothetical protein [K17900; EC 3.1.1.3]
TRIREDRAFT_78958: hypothetical protein [K06902]
TRIREDRAFT_47175: transmembrane amino acid transporter protein [K14209]
TRIREDRAFT_62711: transmembrane amino acid transporter protein [K14209]
